Alternate Carbon and Nitrogen source, D Amino acids Metabolism in an organism or community that the file does not name
Subsystem of universe_cyanobacteria (cdanielmachado/carveme), a genome-scale metabolic model of an organism or community that the file does not name. It holds 12 reactions.
The model file names no subsystems; reactions are grouped by the subsystem or pathway that their identifiers have in BiGG, VMH, KEGG or MetaCyc, so a group may be only a fragment of its pathway.

- Flavin adenine dinucleotide oxidized + H2O + D Tyrosine + 2 H+ => 3-(4-Hydroxyphenyl)pyruvate + Flavin adenine dinucleotide reduced + Ammonium in the cytosol. D Amino acid dehydrogenase  tyr D, no gene assigned.
- Flavin adenine dinucleotide oxidized + H2O + D Valine + 2 H+ => 3-Methyl-2-oxobutanoate + Flavin adenine dinucleotide reduced + Ammonium in the cytosol. D Amino acid dehydrogenase  val D, no gene assigned.
- D-Arginine + Flavin adenine dinucleotide oxidized + H2O => 2-Oxoarginine + Flavin adenine dinucleotide reduced + Ammonium in the cytosol. D Amino acid dehydrogenase  arg D, no gene assigned.
- Flavin adenine dinucleotide oxidized + H2O + D Leucine + 2 H+ => 4-Methyl-2-oxopentanoate + Flavin adenine dinucleotide reduced + Ammonium in the cytosol. D Amino acid dehydrogenase  leu D, no gene assigned.
- Flavin adenine dinucleotide oxidized + H2O + D-Ornithine => 5-Amino-2-oxopentanoate + Flavin adenine dinucleotide reduced + Ammonium in the cytosol. D Amino acid dehydrogenase  orn D, no gene assigned.
- Flavin adenine dinucleotide oxidized + D-Proline => 1-Pyrroline-2-carboxylate + Flavin adenine dinucleotide reduced in the cytosol. D Amino acid dehydrogenase  pro D, no gene assigned.
- 1-Pyrroline-2-carboxylate + 2 H+ + Nicotinamide adenine dinucleotide phosphate - reduced => Nicotinamide adenine dinucleotide phosphate + L-Proline in the cytosol. Delta1 piperideine 2 carboxylate reductase, no gene assigned.
- Flavin adenine dinucleotide oxidized + H2O + D-Serine => Flavin adenine dinucleotide reduced + Hydroxypyruvate + Ammonium in the cytosol. D Amino acid dehydrogenase  ser D, no gene assigned.
- L-Asparagine <=> D Asparagine in the cytosol. Asparagine racemase, no gene assigned.
- L-Cysteine <=> D-Cysteine in the cytosol. Cysteine racemase, no gene assigned.
- L-Methionine <=> D-Methionine in the cytosol. Methionine racemase, no gene assigned.
- Flavin adenine dinucleotide oxidized + H2O + D-Methionine => 2-keto-4-methylthiobutyrate + Flavin adenine dinucleotide reduced + Ammonium in the cytosol. D Amino acid dehydrogenase  D met, no gene assigned.